Organism: Rhizobium etli
Category: Metabolite Pathway / Metabolic
Propagated by homology from SMP0652505

Summary
The metabolism of 1-Acyl-sn-glycero-3-phosphoethanolamine compounds represents a tightly coordinated sequence of biosynthetic and degradative processes that connect lipid metabolism with central carbon pathways such as glycolysis. The pathway typically begins with the formation of glycerol 3-phosphate, generated through the NADPH-dependent reduction of dihydroxyacetone phosphate (DHAP) by glycerol-3-phosphate dehydrogenase, linking the lipid pathway to glycolytic intermediates. This glycerol 3-phosphate then serves as a foundational scaffold for phospholipid biosynthesis. In the first acylation step, glycerol-3-phosphate acyltransferase transfers an acyl group from a corresponding acyl-CoA (such as lauroyl-, myristoyl-, or palmitoyl-CoA) to the sn-1 position, producing a lysophosphatidic acid (LysoPA) species. A second acyl chain, typically unsaturated, is added at the sn-2 position by 1-acylglycerol-3-phosphate O-acyltransferase, forming a fully acylated phosphatidic acid (PA). This PA is then activated by CDP-diglyceride synthetase using cytidine triphosphate (CTP) to yield CDP-diacylglycerol (CDP-DG), a key intermediate in the biosynthesis of phospholipids. Through the action of phosphatidylserine synthase, L-serine is incorporated to form phosphatidylserine (PS), which is subsequently decarboxylated by phosphatidylserine decarboxylase to produce phosphatidylethanolamine (PE). This PE can then undergo N-acylation of its ethanolamine headgroup, catalyzed by phospholipase A1, which transfers an additional acyl group (often saturated) from an acyl-CoA to form 1-Acyl-sn-glycero-3-phosphoethanolamine (N-acyl-PE). At this point, the N-acyl-PE molecule may function as a membrane-associated signaling or structural lipid. However, it can also be routed back into central metabolism. Glycerophosphoryl diester phosphodiesterase hydrolyzes the compound to yield 1-acyl-sn-glycerol 3-phosphate, ethanolamine, and a proton. The liberated ethanolamine is further catabolized by ethanolamine ammonia-lyase, which converts it into acetaldehyde and ammonia. Acetaldehyde is then oxidized by acetaldehyde dehydrogenase in the presence of NAD⁺ and Coenzyme A to form acetyl-CoA, a core metabolic intermediate that feeds directly into the TCA cycle or glycolysis via the acetyl-CoA.

Pathway: 1-Acyl-sn-glycero-3-phosphoethanolamine (N-C12:0) metabolism (SMP0694446)